One subsystem of AGORA2 Staphylococcus aureus M0252, a genome-scale metabolic model of Staphylococcus aureus M0252, version 2.01: 5 reactions and 3 genes.

- H2O + Sucrose 6-phosphate → D-Fructose + D-Glucose 6-phosphate in the cytosol. beta-fructofuranosidase (EC 3.2.1.26), no gene assigned.
- H2O + Maltose → 2 D-glucose in the cytosol. Alpha-Glucosidase (EC 3.2.1.20), encoded by SY9_RS16070.
- H2O + Maltose 6-phosphate → D-Glucose 6-phosphate + D-glucose in the cytosol. maltose-6-phosphate hydrolase (EC 3.2.1.122), no gene assigned.
- Acetyl-CoA + Maltose ⇌ Acetyl-maltose + CoA in the cytosol. maltose O-acetyltransferase (EC 2.3.1.79), encoded by SY9_RS08060.
- H2O + alpha,alpha-Trehalose 6-phosphate → D-Glucose 6-phosphate + D-glucose in the cytosol. trehalose-6-phosphate hydrolase (EC 3.2.1.93), encoded by SY9_RS10995.

Subsystem: Starch and sucrose metabolism